Pathway: Biosynthesis of secondary metabolites - Apteryx mantelli mantelli (North Island brown kiwi) (part 1 of 2)
KEGG pathway aam01110
Organism: Apteryx mantelli mantelli (North Island brown kiwi) (Eukaryotes > Animals > Birds > Palaeognathae)
Projected from a reference pathway through KEGG orthologs, so not all of it need apply to this organism.
Class: Pathway map

Heme biosynthesis, animals and fungi, glycine => heme (module M00868, complete in this genome):
1) Glycine <=> 5-Aminolevulinate. Succinyl-CoA + Glycine <=> 5-Aminolevulinate + CoA + CO2 (R00830, EC 2.3.1.37). Catalysed by 5-aminolevulinate synthase: ALAS1 (106487066).
2) 5-Aminolevulinate <=> Porphobilinogen. 2 5-Aminolevulinate <=> Porphobilinogen + 2 H2O (R00036, EC 4.2.1.24). Catalysed by porphobilinogen synthase: 106489344.
3) Porphobilinogen <=> Hydroxymethylbilane. 4 Porphobilinogen + H2O <=> Hydroxymethylbilane + 4 Ammonia (R00084, EC 2.5.1.61). Catalysed by hydroxymethylbilane synthase: HMBS (106485201).
4) Hydroxymethylbilane <=> Uroporphyrinogen III. Hydroxymethylbilane <=> Uroporphyrinogen III + H2O (R03165, EC 4.2.1.75). Catalysed by uroporphyrinogen-III synthase: UROS (106486375).
5) Uroporphyrinogen III <=> Coproporphyrinogen III. Uroporphyrinogen III <=> Coproporphyrinogen III + 4 CO2 (R03197, EC 4.1.1.37). Catalysed by uroporphyrinogen decarboxylase: UROD (106496571).
6) Coproporphyrinogen III <=> Protoporphyrinogen IX. Coproporphyrinogen III + Oxygen <=> Protoporphyrinogen IX + 2 CO2 + 2 H2O (R03220, EC 1.3.3.3). Catalysed by coproporphyrinogen III oxidase: CPOX (106490720).
7) Protoporphyrinogen IX <=> Protoporphyrin. Protoporphyrinogen IX + 3 Oxygen <=> Protoporphyrin + 3 Hydrogen peroxide (R03222, EC 1.3.3.4). Catalysed by protoporphyrinogen/coproporphyrinogen III oxidase: 106500495.
8) Protoporphyrin <=> Heme. Protoporphyrin + Fe2+ <=> Heme + 2 H+ (R00310, EC 4.98.1.1). Catalysed by protoporphyrin/coproporphyrin ferrochelatase: 106487119.

C10-C20 isoprenoid biosynthesis, non-plant eukaryotes (module M00367, complete in this genome):
1) Dimethylallyl diphosphate + Isopentenyl diphosphate <=> Geranyl diphosphate. Dimethylallyl diphosphate + Isopentenyl diphosphate <=> Diphosphate + Geranyl diphosphate (R01658, EC 2.5.1.1). Catalysed by farnesyl diphosphate synthase: FDPS (106494333); geranylgeranyl diphosphate synthase, type III: GGPS1 (106486810).
2) Geranyl diphosphate + Isopentenyl diphosphate <=> trans,trans-Farnesyl diphosphate. Geranyl diphosphate + Isopentenyl diphosphate <=> Diphosphate + trans,trans-Farnesyl diphosphate (R02003, EC 2.5.1.10). Catalysed by farnesyl diphosphate synthase: FDPS; geranylgeranyl diphosphate synthase, type III: GGPS1.
3) trans,trans-Farnesyl diphosphate + Isopentenyl diphosphate <=> Geranylgeranyl diphosphate. trans,trans-Farnesyl diphosphate + Isopentenyl diphosphate <=> Diphosphate + Geranylgeranyl diphosphate (R02061, EC 2.5.1.29). Catalysed by geranylgeranyl diphosphate synthase, type III: GGPS1.

Ergocalciferol biosynthesis, FPP => ergosterol/ergocalciferol (module M00102, partly present):
1) trans,trans-Farnesyl diphosphate <=> Presqualene diphosphate. 2 trans,trans-Farnesyl diphosphate <=> Diphosphate + Presqualene diphosphate (R00702, EC 2.5.1.21). Catalysed by farnesyl-diphosphate farnesyltransferase: FDFT1 (106483925).
2) Presqualene diphosphate <=> Squalene. Presqualene diphosphate + NADPH + H+ <=> Diphosphate + Squalene + NADP+ (R02872, EC 2.5.1.21). Catalysed by farnesyl-diphosphate farnesyltransferase: FDFT1.
3) Squalene <=> (S)-2,3-Epoxysqualene. Squalene + Oxygen + [Reduced NADPH---hemoprotein reductase] <=> (S)-2,3-Epoxysqualene + [Oxidized NADPH---hemoprotein reductase] + H2O (R02874, EC 1.14.14.17). Catalysed by squalene monooxygenase: SQLE (106496303).
4) (S)-2,3-Epoxysqualene <=> Lanosterol (R03199, EC 5.4.99.7). Catalysed by lanosterol synthase: LSS (106492318).
5) Lanosterol <=> 4,4-Dimethyl-5alpha-cholesta-8,14,24-trien-3beta-ol. Lanosterol + 3 [Reduced NADPH---hemoprotein reductase] + 3 Oxygen <=> 4,4-Dimethyl-5alpha-cholesta-8,14,24-trien-3beta-ol + Formate + 3 [Oxidized NADPH---hemoprotein reductase] + 4 H2O (R05640, EC 1.14.14.154). Catalysed by sterol 14alpha-demethylase: 106483616.
6) 4,4-Dimethyl-5alpha-cholesta-8,14,24-trien-3beta-ol <=> 14-Demethyllanosterol. 14-Demethyllanosterol + NADP+ <=> 4,4-Dimethyl-5alpha-cholesta-8,14,24-trien-3beta-ol + NADPH + H+ (R05639, EC 1.3.1.70). Catalysed by Delta14-sterol reductase (lamin-B receptor): LBR (106482709).
7) 14-Demethyllanosterol <=> 4alpha-Methylzymosterol-4-carboxylate. 14-Demethyllanosterol + 6 Ferrocytochrome b5 + 3 Oxygen + 6 H+ <=> 4alpha-Methylzymosterol-4-carboxylate + 6 Ferricytochrome b5 + 4 H2O (R07509, EC 1.14.18.9). Catalysed by methylsterol monooxygenase: MSMO1 (106484071).
8) 4alpha-Methylzymosterol-4-carboxylate <=> 3-Keto-4-methylzymosterol. 4alpha-Methylzymosterol-4-carboxylate + NADP+ <=> 3-Keto-4-methylzymosterol + NADPH + H+ + CO2 (R07494, EC 1.1.1.170). Catalysed by sterol-4alpha-carboxylate 3-dehydrogenase (decarboxylating): NSDHL (106489838).
9) 3-Keto-4-methylzymosterol <=> 4alpha-Methylzymosterol. 3-Keto-4-methylzymosterol + NADPH + H+ <=> 4alpha-Methylzymosterol + NADP+ (R07495, EC 1.1.1.270). Catalysed by 17beta-estradiol 17-dehydrogenase / 3beta-hydroxysteroid 3-dehydrogenase: HSD17B7 (106499711).
10) 4alpha-Methylzymosterol <=> 4alpha-Carboxy-5alpha-cholesta-8,24-dien-3beta-ol. 4alpha-Methylzymosterol + 6 Ferrocytochrome b5 + 3 Oxygen + 6 H+ <=> 4alpha-Carboxy-5alpha-cholesta-8,24-dien-3beta-ol + 6 Ferricytochrome b5 + 4 H2O (R12403, EC 1.14.18.9). Catalysed by methylsterol monooxygenase: MSMO1.
11) 4alpha-Carboxy-5alpha-cholesta-8,24-dien-3beta-ol <=> Zymosterone. 4alpha-Carboxy-5alpha-cholesta-8,24-dien-3beta-ol + NADP+ <=> Zymosterone + NADPH + H+ + CO2 (R12404, EC 1.1.1.170). Catalysed by sterol-4alpha-carboxylate 3-dehydrogenase (decarboxylating): NSDHL.
12) Zymosterone <=> Zymosterol. Zymosterone + NADPH + H+ <=> Zymosterol + NADP+ (R12405, EC 1.1.1.270). Catalysed by 17beta-estradiol 17-dehydrogenase / 3beta-hydroxysteroid 3-dehydrogenase: HSD17B7.
13) Zymosterol <=> Fecosterol. Reaction R04427. No gene is listed for this step.
14) Fecosterol => Episterol. Reaction R07497. No gene is listed for this step.
15) Episterol <=> 5-Dehydroepisterol. Episterol + 2 Ferrocytochrome b5 + Oxygen + 2 H+ <=> 5-Dehydroepisterol + 2 Ferricytochrome b5 + 2 H2O (R07491, EC 1.14.19.20). Catalysed by Delta7-sterol 5-desaturase: SC5D (106490218), 106491711.
16) 5-Dehydroepisterol <=> Ergosta-5,7,22,24(28)-tetraen-3beta-ol. Reaction R07506. No gene is listed for this step.
17) Ergosta-5,7,22,24(28)-tetraen-3beta-ol <=> Ergosterol. Reaction R05641. No gene is listed for this step.
18) Ergosterol => Vitamin D2. Ergosterol + hn <=> Vitamin D2 (R03677). Non-enzymatic.

Photorespiration (module M00532, partly present):
1) D-Ribulose 1,5-bisphosphate <=> 2-Phosphoglycolate + 3-Phospho-D-glycerate. Reaction R03140. No gene is listed for this step.
2) 2-Phosphoglycolate <=> Glycolate. Reaction R01334. No gene is listed for this step.
3) Glycolate + Oxygen <=> Glyoxylate + Hydrogen peroxide (R00475, EC 1.1.3.15). Catalysed by (S)-2-hydroxy-acid oxidase: HAO1 (106490413), HAO2 (106497230).
4) Hydrogen peroxide <=> Oxygen. 2 Hydrogen peroxide <=> Oxygen + 2 H2O (R00009, EC 1.11.1.6). Catalysed by catalase: CAT (106498301).
5) From the product of step 3: Glyoxylate + L-Glutamate <=> 2-Oxoglutarate + Glycine. Glycine + 2-Oxoglutarate <=> Glyoxylate + L-Glutamate (R00372, EC 2.6.1.44). Catalysed by alanine-glyoxylate transaminase / (R)-3-amino-2-methylpropionate-pyruvate transaminase: AGXT2 (106499541); alanine-glyoxylate transaminase / serine-glyoxylate transaminase / serine-pyruvate transaminase: AGXT (106482172).
  Alternative to step 5: Glyoxylate => Glycine. L-Alanine + Glyoxylate <=> Pyruvate + Glycine (R00369, EC 2.6.1.44). Catalysed by alanine-glyoxylate transaminase / (R)-3-amino-2-methylpropionate-pyruvate transaminase: AGXT2; alanine-glyoxylate transaminase / serine-glyoxylate transaminase / serine-pyruvate transaminase: AGXT.
6) Glycine <=> L-Serine. 5,10-Methylenetetrahydrofolate + Glycine + H2O <=> Tetrahydrofolate + L-Serine (R00945, EC 2.1.2.1). Catalysed by glycine hydroxymethyltransferase: 106482144, 106492927, 106492931.
7) L-Serine + Glyoxylate <=> Hydroxypyruvate + Glycine (R00588, EC 2.6.1.45). Catalysed by alanine-glyoxylate transaminase / serine-glyoxylate transaminase / serine-pyruvate transaminase: AGXT.
8) Hydroxypyruvate <=> D-Glycerate. D-Glycerate + NAD+ <=> Hydroxypyruvate + NADH + H+ (R01388, EC 1.1.1.81). Catalysed by glyoxylate/hydroxypyruvate reductase: 106487456, 106487457. Alternatively: D-Glycerate + NADP+ <=> Hydroxypyruvate + NADPH + H+ (R01392, EC 1.1.1.79, 1.1.1.81). Catalysed by glyoxylate/hydroxypyruvate reductase: 106487456, 106487457.
9) D-Glycerate <=> 3-Phospho-D-glycerate. Reaction R01514. No gene is listed for this step.
10) From the product of step 7: Glycine <=> Ammonia. Glycine + Tetrahydrofolate + NAD+ <=> 5,10-Methylenetetrahydrofolate + Ammonia + CO2 + NADH + H+ (R01221, EC 1.4.1.27). Catalysed by glycine cleavage system P protein (glycine dehydrogenase): GLDC (106496769); dihydrolipoyl dehydrogenase: DLD (106487736); glycine cleavage system T protein (aminomethyltransferase): 106492160, 106492161; glycine cleavage system H protein: GCSH (106483326).

C5 isoprenoid biosynthesis, mevalonate pathway (module M00095, partly present):
1) Acetyl-CoA <=> Acetoacetyl-CoA. 2 Acetyl-CoA <=> CoA + Acetoacetyl-CoA (R00238, EC 2.3.1.16, 2.3.1.9). Catalysed by acetyl-CoA C-acetyltransferase: ACAT2 (106486771), ACAT1 (106493479); acetyl-CoA acyltransferase 2: ACAA2 (106487890); acetyl-CoA acyltransferase: HADHB (106499628); acetyl-CoA acyltransferase 1: ACAA1 (106494846).
2) Acetoacetyl-CoA + Acetyl-CoA <=> (S)-3-Hydroxy-3-methylglutaryl-CoA. (S)-3-Hydroxy-3-methylglutaryl-CoA + CoA <=> Acetyl-CoA + H2O + Acetoacetyl-CoA (R01978, EC 2.3.3.10). Catalysed by hydroxymethylglutaryl-CoA synthase: HMGCS2 (106499294), HMGCS1 (106499533).
3) (S)-3-Hydroxy-3-methylglutaryl-CoA <=> (R)-Mevalonate. (R)-Mevalonate + CoA + 2 NADP+ <=> (S)-3-Hydroxy-3-methylglutaryl-CoA + 2 NADPH + 2 H+ (R02082, EC 1.1.1.34). Catalysed by hydroxymethylglutaryl-CoA reductase (NADPH): 106489268.
4) (R)-Mevalonate <=> (R)-5-Phosphomevalonate. ATP + (R)-Mevalonate <=> ADP + (R)-5-Phosphomevalonate (R02245, EC 2.7.1.36). Catalysed by mevalonate kinase: MVK (106487446).
5) (R)-5-Phosphomevalonate <=> (R)-5-Diphosphomevalonate. Reaction R03245. No gene is listed for this step.
6) (R)-5-Diphosphomevalonate <=> Isopentenyl diphosphate. ATP + (R)-5-Diphosphomevalonate <=> ADP + Orthophosphate + Isopentenyl diphosphate + CO2 (R01121, EC 4.1.1.33). Catalysed by diphosphomevalonate decarboxylase: MVD (106491415).
7) Isopentenyl diphosphate <=> Dimethylallyl diphosphate (R01123, EC 5.3.3.2). Catalysed by isopentenyl-diphosphate Delta-isomerase: IDI1 (106492689).

Glyoxylate cycle (module M00012, partly present):
1) Acetyl-CoA + Oxaloacetate <=> Citrate. Citrate + CoA <=> Acetyl-CoA + H2O + Oxaloacetate (R00351, EC 2.3.3.1). Catalysed by citrate synthase: CS (106482127).
2) Citrate <=> cis-Aconitate. Citrate <=> cis-Aconitate + H2O (R01325, EC 4.2.1.3). Catalysed by aconitate hydratase: ACO1 (106486928), ACO2 (106488619).
3) cis-Aconitate <=> Isocitrate. Isocitrate <=> cis-Aconitate + H2O (R01900, EC 4.2.1.3). Catalysed by aconitate hydratase: ACO1, ACO2.
4) Isocitrate <=> Glyoxylate. Reaction R00479. No gene is listed for this step.
5) Acetyl-CoA + Glyoxylate => (S)-Malate. Reaction R00472 or R00473 then R10612. No gene is listed for this step.
6) (S)-Malate <=> Oxaloacetate. (S)-Malate + NAD+ <=> Oxaloacetate + NADH + H+ (R00342, EC 1.1.1.37). Catalysed by malate dehydrogenase: MDH1 (106499922); malate dehydrogenase: MDH2 (106497338).

Ornithine-ammonia cycle (module M00978, partly present):
1) Ammonia <=> L-Glutamine. ATP + L-Glutamate + Ammonia <=> ADP + Orthophosphate + L-Glutamine (R00253, EC 6.3.1.2). Catalysed by glutamine synthetase: 106493025, 106493043, GLUL (106494096).
2) L-Glutamine <=> Carbamoyl phosphate. Reaction R00575. No gene is listed for this step.
3) Carbamoyl phosphate <=> L-Citrulline. Carbamoyl phosphate + L-Ornithine <=> Orthophosphate + L-Citrulline (R01398, EC 2.1.3.3). Catalysed by ornithine carbamoyltransferase: OTC (106483701).
4) L-Citrulline <=> N-(L-Arginino)succinate. ATP + L-Citrulline + L-Aspartate <=> AMP + Diphosphate + N-(L-Arginino)succinate (R01954, EC 6.3.4.5). Catalysed by argininosuccinate synthase: ASS1 (106486061).
5) N-(L-Arginino)succinate <=> L-Arginine. N-(L-Arginino)succinate <=> Fumarate + L-Arginine (R01086, EC 4.3.2.1). Catalysed by argininosuccinate lyase: 106495345, 106495346.
6) L-Arginine <=> CO2 + Ammonia. Reaction R13308. No gene is listed for this step.

Further reactions:
  Obtusifoliol <=> 4alpha-Methyl-5alpha-ergosta-8,14,24(28)-trien-3beta-ol. Obtusifoliol + 3 [Reduced NADPH---hemoprotein reductase] + 3 Oxygen <=> 4alpha-Methyl-5alpha-ergosta-8,14,24(28)-trien-3beta-ol + Formate + 3 [Oxidized NADPH---hemoprotein reductase] + 4 H2O (R05731, EC 1.14.14.154). Catalysed by sterol 14alpha-demethylase: 106483616.
  Delta7-Avenasterol <=> 5-Dehydroavenasterol. Delta7-Avenasterol + 2 Ferrocytochrome b5 + Oxygen + 2 H+ <=> 5-Dehydroavenasterol + 2 Ferricytochrome b5 + 2 H2O (R07486, EC 1.14.19.20). Catalysed by Delta7-sterol 5-desaturase: SC5D, 106491711.
  5-Dehydroavenasterol <=> Isofucosterol (R07487, EC 1.3.1.21). Catalysed by 7-dehydrocholesterol reductase: DHCR7 (106498340).
  Isofucosterol <=> beta-Sitosterol. Isofucosterol + NADPH + H+ <=> beta-Sitosterol + NADP+ (R07488, EC 1.3.1.-). Catalysed by Delta24-sterol reductase: DHCR24 (106496004).
  5-Dehydroepisterol <=> 24-Methylenecholesterol (R07492, EC 1.3.1.21). Catalysed by 7-dehydrocholesterol reductase: DHCR7.
  24-Methylenecholesterol <=> Campesterol. 24-Methylenecholesterol + NADPH + H+ <=> Campesterol + NADP+ (R07493, EC 1.3.1.-). Catalysed by Delta24-sterol reductase: DHCR24.
  OPC8-CoA <=> trans-2-Enoyl-OPC8-CoA. OPC8-CoA + FAD <=> trans-2-Enoyl-OPC8-CoA + FADH2 (R07888, EC 1.3.3.6). Catalysed by acyl-CoA oxidase: ACOX1 (106483845), ACOX3 (106498739).
  3-Oxo-OPC8-CoA <=> OPC6-CoA. OPC6-CoA + Acetyl-CoA <=> CoA + 3-Oxo-OPC8-CoA (R07891, EC 2.3.1.16). Catalysed by acetyl-CoA acyltransferase 1: ACAA1.
  OPC6-CoA <=> trans-2-Enoyl-OPC6-CoA. OPC6-CoA + FAD <=> trans-2-Enoyl-OPC6-CoA + FADH2 (R07892, EC 1.3.3.6). Catalysed by acyl-CoA oxidase: ACOX1, ACOX3.
  3-Oxo-OPC6-CoA <=> OPC4-CoA. OPC4-CoA + Acetyl-CoA <=> CoA + 3-Oxo-OPC6-CoA (R07895, EC 2.3.1.16). Catalysed by acetyl-CoA acyltransferase 1: ACAA1.
  OPC4-CoA <=> trans-2-Enoyl-OPC4-CoA. OPC4-CoA + FAD <=> trans-2-Enoyl-OPC4-CoA + FADH2 (R07896, EC 1.3.3.6). Catalysed by acyl-CoA oxidase: ACOX1, ACOX3.
  3-Oxo-OPC4-CoA <=> (+)-7-Isojasmonic acid CoA. (+)-7-Isojasmonic acid CoA + Acetyl-CoA <=> CoA + 3-Oxo-OPC4-CoA (R07899, EC 2.3.1.16). Catalysed by acetyl-CoA acyltransferase 1: ACAA1.
  3-Methyl-2-oxobutanoic acid <=> L-Valine. L-Valine + 2-Oxoglutarate <=> 3-Methyl-2-oxobutanoic acid + L-Glutamate (R01214, EC 2.6.1.42). Catalysed by branched-chain amino acid aminotransferase: BCAT1 (106488405).
  (S)-3-Methyl-2-oxopentanoic acid <=> L-Isoleucine. L-Isoleucine + 2-Oxoglutarate <=> (S)-3-Methyl-2-oxopentanoic acid + L-Glutamate (R02199, EC 2.6.1.42). Catalysed by branched-chain amino acid aminotransferase: BCAT1.
  L-Glutamate <=> L-Glutamyl-tRNA(Glu). tRNA(Glu) + L-Glutamate + ATP <=> L-Glutamyl-tRNA(Glu) + Diphosphate + AMP (R05578, EC 6.1.1.17). Catalysed by glutamyl-tRNA synthetase: EARS2 (106486219); bifunctional glutamyl/prolyl-tRNA synthetase: EPRS (106490403).
  GTP <=> 2,5-Diamino-6-(5-phospho-D-ribosylamino)pyrimidin-4(3H)-one. GTP + 4 H2O <=> Formate + 2,5-Diamino-6-(5-phospho-D-ribosylamino)pyrimidin-4(3H)-one + 2 Orthophosphate (R00425, EC 3.5.4.25). Catalysed by GTP cyclohydrolase II: 106489422.
  Riboflavin <=> FMN. ATP + Riboflavin <=> ADP + FMN (R00549, EC 2.7.1.26). Catalysed by riboflavin kinase: 106489915, RFK (106496788).
  FMN <=> FAD. ATP + FMN <=> Diphosphate + FAD (R00161, EC 2.7.7.2). Catalysed by FAD synthetase: FLAD1 (106483712).
  4-Hydroxybenzoate + all-trans-Polyprenyl diphosphate <=> 4-Hydroxy-3-polyprenylbenzoate. all-trans-Polyprenyl diphosphate + 4-Hydroxybenzoate <=> 4-Hydroxy-3-polyprenylbenzoate + Diphosphate (R05000, EC 2.5.1.39). Catalysed by 4-hydroxybenzoate polyprenyltransferase: COQ2 (106494829).
  2-Methoxy-6-all-trans-polyprenyl-1,4-benzoquinol <=> 5-Methoxy-2-methyl-3-(all-trans-polyprenyl)benzene-1,4-diol. S-Adenosyl-L-methionine + 2-Methoxy-6-all-trans-polyprenyl-1,4-benzoquinol <=> S-Adenosyl-L-homocysteine + 5-Methoxy-2-methyl-3-(all-trans-polyprenyl)benzene-1,4-diol (R09737, EC 2.1.1.201). Catalysed by 2-methoxy-6-polyprenyl-1,4-benzoquinol methylase: COQ5 (106486307).
  5-Methoxy-2-methyl-3-(all-trans-polyprenyl)benzene-1,4-diol <=> 3-Demethylubiquinol. 5-Methoxy-2-methyl-3-(all-trans-polyprenyl)benzene-1,4-diol + Reduced acceptor + Oxygen <=> 3-Demethylubiquinol + Acceptor + H2O (R12067, EC 1.14.99.60). Catalysed by 3-demethoxyubiquinol 3-hydroxylase: 106491283, 106491318.
  D-Fructose 6-phosphate <=> D-Mannose 6-phosphate. D-Mannose 6-phosphate <=> D-Fructose 6-phosphate (R00772, EC 5.3.1.8). Catalysed by mannose-6-phosphate isomerase: MPI (106497774).
  D-Mannose 6-phosphate <=> D-Mannose 1-phosphate (R01818, EC 5.4.2.8). Catalysed by phosphomannomutase: PMM2 (106482618), PMM1 (106488220).
  D-Mannose 1-phosphate <=> GDP-mannose. GTP + D-Mannose 1-phosphate <=> Diphosphate + GDP-mannose (R00885, EC 2.7.7.13). Catalysed by mannose-1-phosphate guanylyltransferase: GMPPB (106492171), GMPPA (106499088).
  L-Methionine <=> S-Adenosyl-L-methionine. Orthophosphate + Diphosphate + S-Adenosyl-L-methionine <=> ATP + L-Methionine + H2O (R00177, EC 2.5.1.6). Catalysed by S-adenosylmethionine synthetase: 106482502, 106493381, MAT2B (106493560), MAT2A (106493803).
  L-Tryptophan <=> Tryptamine. L-Tryptophan <=> Tryptamine + CO2 (R00685, EC 4.1.1.105, 4.1.1.28). Catalysed by aromatic-L-amino-acid/L-tryptophan decarboxylase: DDC (106492855).
  Amylose <=> Starch (R02110, EC 2.4.1.18). Catalysed by 1,4-alpha-glucan branching enzyme: GBE1 (106490591).
  L-Aspartate <=> beta-Alanine. L-Aspartate <=> beta-Alanine + CO2 (R00489, EC 4.1.1.11, 4.1.1.15). Catalysed by glutamate decarboxylase: GAD2 (106490021), GAD1 (106499140); sulfinoalanine decarboxylase / aspartate 1-decarboxylase: GADL1 (106491172), CSAD (106497535).
  dTDP-glucose <=> dTDP-4-oxo-6-deoxy-D-glucose. dTDP-glucose <=> dTDP-4-oxo-6-deoxy-D-glucose + H2O (R06513, EC 4.2.1.46). Catalysed by dTDP-glucose 4,6-dehydratase: TGDS (106491633).
  Phenylpyruvate <=> L-Phenylalanine. L-Phenylalanine + 2-Oxoglutarate <=> Phenylpyruvate + L-Glutamate (R00694, EC 2.6.1.1, 2.6.1.5). Catalysed by tyrosine aminotransferase: TAT (106498813); aspartate aminotransferase, cytoplasmic: GOT1 (106494692); aspartate aminotransferase, mitochondrial: 106489383, 106489394.
  24-Methylenecholesterol <=> 24-epi-Campesterol. 24-Methylenecholesterol + NADPH + H+ <=> 24-epi-Campesterol + NADP+ (R11096, EC 1.3.1.-). Catalysed by Delta24-sterol reductase: DHCR24.
  trans,trans-Farnesyl diphosphate <=> ditrans,polycis-Polyprenyl diphosphate. trans,trans-Farnesyl diphosphate + n Isopentenyl diphosphate <=> ditrans,polycis-Polyprenyl diphosphate + n Diphosphate (R05556, EC 2.5.1.87). Catalysed by ditrans,polycis-polyprenyl diphosphate synthase: DHDDS (106485593); dehydrodolichyl diphosphate syntase complex subunit NUS1: NUS1 (106497998).
  trans,trans-Farnesyl diphosphate <=> all-trans-Decaprenyl diphosphate. trans,trans-Farnesyl diphosphate + 7 Isopentenyl diphosphate <=> all-trans-Decaprenyl diphosphate + 7 Diphosphate (R09249, EC 2.5.1.91). Catalysed by decaprenyl-diphosphate synthase subunit 1: PDSS1 (106489987); decaprenyl-diphosphate synthase subunit 2: PDSS2 (106489732).
  trans,trans-Farnesyl diphosphate <=> S-Farnesyl protein. trans,trans-Farnesyl diphosphate + Protein-cysteine <=> S-Farnesyl protein + Diphosphate (R09844, EC 2.5.1.58). Catalysed by protein farnesyltransferase subunit beta: 106487919, 106487920; protein farnesyltransferase/geranylgeranyltransferase type-1 subunit alpha: 106482499.
  S-Farnesyl protein <=> Protein C-terminal S-farnesyl-L-cysteine. S-Farnesyl protein + H2O <=> Protein C-terminal S-farnesyl-L-cysteine + Peptide (R09845, EC 3.4.24.84). Catalysed by STE24 endopeptidase: ZMPSTE24 (106484730).
  Protein C-terminal S-farnesyl-L-cysteine <=> Protein C-terminal S-farnesyl-L-cysteine methyl ester. S-Adenosyl-L-methionine + Protein C-terminal S-farnesyl-L-cysteine <=> S-Adenosyl-L-homocysteine + Protein C-terminal S-farnesyl-L-cysteine methyl ester (R04496, EC 2.1.1.100). Catalysed by protein-S-isoprenylcysteine O-methyltransferase: ICMT (106492669).
  Farnesylcysteine <=> 2-trans,6-trans-Farnesal. Farnesylcysteine + Oxygen + H2O <=> 2-trans,6-trans-Farnesal + L-Cysteine + Hydrogen peroxide (R09562, EC 1.8.3.5, 1.8.3.6). Catalysed by prenylcysteine oxidase / farnesylcysteine lyase: PCYOX1 (106490249).
  Lanosterol <=> 4,4-Dimethyl-5alpha-cholesta-8,14,24-trien-3beta-ol. Lanosterol + 6 Reduced ferredoxin + 6 H+ + 3 Oxygen <=> 4,4-Dimethyl-5alpha-cholesta-8,14,24-trien-3beta-ol + Formate + 6 Oxidized ferredoxin + 4 H2O (R12323, EC 1.14.15.36). Catalysed by sterol 14alpha-demethylase: 106483616.
  Zymosterol <=> 5alpha-Cholest-8-en-3beta-ol. Zymosterol + NADPH + H+ <=> 5alpha-Cholest-8-en-3beta-ol + NADP+ (R07498, EC 1.3.1.72). Catalysed by Delta24-sterol reductase: DHCR24.
  Acyl-carrier protein + Malonyl-CoA <=> Malonyl-[acyl-carrier protein]. Malonyl-CoA + Acyl-carrier protein <=> CoA + Malonyl-[acyl-carrier protein] (R01626, EC 2.3.1.39). Catalysed by [acyl-carrier-protein] S-malonyltransferase: MCAT (106488308).
  Acetyl-CoA + Oxaloacetate <=> Citrate. ATP + Citrate + CoA <=> ADP + Orthophosphate + Acetyl-CoA + Oxaloacetate (R00352, EC 2.3.3.8). Catalysed by ATP citrate (pro-S)-lyase: ACLY (106487628).
  Acetyl-CoA <=> Malonyl-CoA. ATP + Acetyl-CoA + HCO3- <=> ADP + Orthophosphate + Malonyl-CoA (R00742, EC 6.4.1.2). Catalysed by acetyl-CoA carboxylase / biotin carboxylase 2: ACACB (106487455); acetyl-CoA carboxylase / biotin carboxylase 1: ACACA (106493068).
  Acetaldehyde <=> Acetate. Acetaldehyde + NAD+ + H2O <=> Acetate + NADH + H+ (R00710, EC 1.2.1.3). Catalysed by aldehyde dehydrogenase (NAD+): ALDH2 (106492974), 106496029, 106496042; aldehyde dehydrogenase family 9 member A1: ALDH9A1 (106494013).
  Acetate <=> Acetyl-CoA. ATP + Acetate + CoA <=> AMP + Diphosphate + Acetyl-CoA (R00235, EC 6.2.1.1). Catalysed by acetyl-CoA synthetase: 106482862, ACSS2 (106490151), ACSS1 (106494132).
  Propanoyl-CoA + Acetyl-CoA <=> 2-Methylacetoacetyl-CoA. Propanoyl-CoA + Acetyl-CoA <=> CoA + 2-Methylacetoacetyl-CoA (R00927, EC 2.3.1.16). Catalysed by acetyl-CoA acyltransferase 2: ACAA2; acetyl-CoA acyltransferase: HADHB; acetyl-CoA acyltransferase 1: ACAA1.
  cis-beta-D-Glucosyl-2-hydroxycinnamate <=> cis-2-Hydroxycinnamate. cis-beta-D-Glucosyl-2-hydroxycinnamate + H2O <=> cis-2-Hydroxycinnamate + D-Glucose (R04998, EC 3.2.1.21). Catalysed by beta-glucosidase: 106498639.
  Acetaldehyde <=> Acetate. Acetaldehyde + NADP+ + H2O <=> Acetate + NADPH + H+ (R00711, EC 1.2.1.5). Catalysed by aldehyde dehydrogenase (NAD(P)+): ALDH3B1 (106487924), 106487925, 106487939.
  Very-long-chain acyl-CoA + Malonyl-CoA <=> Very-long-chain 3-oxoacyl-CoA. Very-long-chain acyl-CoA + Malonyl-CoA <=> Very-long-chain 3-oxoacyl-CoA + CO2 + CoA (R10825, EC 2.3.1.199). Catalysed by elongation of very long chain fatty acids protein 6: ELOVL6 (106492101), 106498893; elongation of very long chain fatty acids protein 2: ELOVL2 (106483674); elongation of very long chain fatty acids protein 5: ELOVL5 (106493256); elongation of very long chain fatty acids protein 1: ELOVL1 (106499470); elongation of very long chain fatty acids protein 4: 106488771, ELOVL4 (106489580); elongation of very long chain fatty acids protein 7: 106496820.
  Malonyl-CoA <=> Dodecanoyl-[acyl-carrier protein]. Malonyl-CoA + Acetyl-CoA <=> Dodecanoyl-[acyl-carrier protein] (R11671). Catalysed by [acyl-carrier-protein] S-malonyltransferase: MCAT.
  4-Hydroxybenzoate + all-trans-Nonaprenyl diphosphate <=> 3-Nonaprenyl-4-hydroxybenzoate. all-trans-Nonaprenyl diphosphate + 4-Hydroxybenzoate <=> Diphosphate + 3-Nonaprenyl-4-hydroxybenzoate (R07273, EC 2.5.1.39). Catalysed by 4-hydroxybenzoate polyprenyltransferase: COQ2.
  (9Z,12Z,15Z)-Octadecatrienoic acid <=> Stearidonic acid. (9Z,12Z,15Z)-Octadecatrienoic acid + Reduced acceptor + Oxygen <=> Stearidonic acid + Acceptor + 2 H2O (R07861, EC 1.14.19.-). Catalysed by acyl-CoA 6-desaturase (Delta-6 desaturase): 106490046.
  L-Aspartate <=> Oxaloacetate. L-Aspartate + 2-Oxoglutarate <=> Oxaloacetate + L-Glutamate (R00355, EC 2.6.1.1). Catalysed by aspartate aminotransferase, cytoplasmic: GOT1; aspartate aminotransferase, mitochondrial: 106489383, 106489394.
  Pyruvate <=> Phosphoenolpyruvate. ATP + Pyruvate <=> ADP + Phosphoenolpyruvate (R00200, EC 2.7.1.40). Catalysed by pyruvate kinase: PKM (106486119).
  Pyruvate <=> Acetyl-CoA. Pyruvate + CoA + NAD+ <=> Acetyl-CoA + CO2 + NADH + H+ (R00209, EC 1.2.1.104). Catalysed by pyruvate dehydrogenase E1 component subunit beta: PDHB (106489503); dihydrolipoyl dehydrogenase: DLD; pyruvate dehydrogenase E2 component (dihydrolipoyllysine-residue acetyltransferase): DLAT (106496035).
  Oxaloacetate <=> Phosphoenolpyruvate. GTP + Oxaloacetate <=> GDP + Phosphoenolpyruvate + CO2 (R00431, EC 4.1.1.32). Catalysed by phosphoenolpyruvate carboxykinase (GTP): 106484949, PCK1 (106491741).
  Oxaloacetate <=> Phosphoenolpyruvate. ITP + Oxaloacetate <=> IDP + Phosphoenolpyruvate + CO2 (R00726, EC 4.1.1.32). Catalysed by phosphoenolpyruvate carboxykinase (GTP): 106484949, PCK1.
  Sinapyl alcohol <=> Syringyl lignin (R03919, EC 1.11.1.7). Catalysed by peroxiredoxin 6: PRDX6 (106499702).
  3,4-Dihydroxy-L-phenylalanine <=> Dopamine. 3,4-Dihydroxy-L-phenylalanine <=> Dopamine + CO2 (R02080, EC 4.1.1.28). Catalysed by aromatic-L-amino-acid/L-tryptophan decarboxylase: DDC.
  Dopamine <=> 3,4-Dihydroxyphenylacetaldehyde. Dopamine + H2O + Oxygen <=> 3,4-Dihydroxyphenylacetaldehyde + Ammonia + Hydrogen peroxide (R04300, EC 1.4.3.21, 1.4.3.4). Catalysed by monoamine oxidase: MAOB (106483688), 106483689; primary-amine oxidase: 106491791.
  L-Tyrosine <=> 3-(4-Hydroxyphenyl)pyruvate. L-Tyrosine + H2O + Oxygen <=> 3-(4-Hydroxyphenyl)pyruvate + Ammonia + Hydrogen peroxide (R00729, EC 1.4.3.2). Catalysed by L-amino-acid oxidase: IL4I1 (106482065).
  L-Tyrosine <=> 3,4-Dihydroxy-L-phenylalanine. L-Tyrosine + Oxygen <=> 3,4-Dihydroxy-L-phenylalanine + H2O (R00731, EC 1.14.18.1). Catalysed by tyrosinase: TYR (106495505).
  L-Tyrosine <=> 3-(4-Hydroxyphenyl)pyruvate. L-Tyrosine + 2-Oxoglutarate <=> 3-(4-Hydroxyphenyl)pyruvate + L-Glutamate (R00734, EC 2.6.1.1, 2.6.1.5). Catalysed by tyrosine aminotransferase: TAT; aspartate aminotransferase, cytoplasmic: GOT1; aspartate aminotransferase, mitochondrial: 106489383, 106489394.
  L-Tyrosine <=> Tyramine. L-Tyrosine <=> Tyramine + CO2 (R00736, EC 4.1.1.28). Catalysed by aromatic-L-amino-acid/L-tryptophan decarboxylase: DDC.
  Tyramine <=> Dopamine. Tyramine + Oxygen + NADH + H+ <=> Dopamine + NAD+ + H2O (R02383, EC 1.14.18.1). Catalysed by tyrosinase: TYR.
  L-Tyrosine <=> 3,4-Dihydroxy-L-phenylalanine. L-Tyrosine + Tetrahydrobiopterin + Oxygen <=> 3,4-Dihydroxy-L-phenylalanine + 4a-Hydroxytetrahydrobiopterin (R07212, EC 1.14.16.2). Catalysed by tyrosine 3-monooxygenase: 106488264, TH (106497044).
  Coniferyl alcohol <=> Guaiacyl lignin (R02596, EC 1.11.1.7). Catalysed by peroxiredoxin 6: PRDX6.
  4-Coumaryl alcohol <=> p-Hydroxyphenyl lignin (R04007, EC 1.11.1.7). Catalysed by peroxiredoxin 6: PRDX6.
  Dimethylallyl diphosphate <=> tRNA containing 6-isopentenyladenosine. Dimethylallyl diphosphate + tRNA adenine <=> Diphosphate + tRNA containing 6-isopentenyladenosine (R01122, EC 2.5.1.75). Catalysed by tRNA dimethylallyltransferase: TRIT1 (106493344).
  Menaquinol <=> 2,3-Epoxymenaquinone. 2,3-Epoxymenaquinone + Gla protein + H2O <=> Menaquinol + Gla protein precursor + CO2 + Oxygen (R09991, EC 4.1.1.90). Catalysed by vitamin K-dependent gamma-carboxylase: GGCX (106493802).
  Menaquinone <=> 2,3-Epoxymenaquinone. 2,3-Epoxymenaquinone + Dithiothreitol <=> Menaquinone + Oxidized dithiothreitol + H2O (R09992, EC 1.17.4.4). Catalysed by vitamin-K-epoxide reductase (warfarin-sensitive): VKORC1L1 (106495348).
  Phylloquinone <=> Vitamin K1 epoxide. Phylloquinone + Oxidized dithiothreitol + H2O <=> Vitamin K1 epoxide + Dithiothreitol (R03511, EC 1.17.4.4). Catalysed by vitamin-K-epoxide reductase (warfarin-sensitive): VKORC1L1.
  Phylloquinol <=> Vitamin K1 epoxide. Gla protein + Vitamin K1 epoxide + H2O <=> Gla protein precursor + Phylloquinol + CO2 + Oxygen (R05144, EC 4.1.1.90). Catalysed by vitamin K-dependent gamma-carboxylase: GGCX.
  L-Histidine <=> Histamine. L-Histidine <=> Histamine + CO2 (R01167, EC 4.1.1.22). Catalysed by histidine decarboxylase: HDC (106496427).
  2-Oxoglutarate <=> Succinyl-CoA. 2-Oxoglutarate + CoA + NAD+ <=> Succinyl-CoA + CO2 + NADH + H+ (R08549, EC 1.2.1.105). Catalysed by 2-oxoglutarate dehydrogenase E1 component: 106491536, OGDHL (106499857); dihydrolipoyl dehydrogenase: DLD; 2-oxoglutarate dehydrogenase E2 component (dihydrolipoamide succinyltransferase): DLST (106483052).
  L-Glutamate <=> L-Glutamyl 5-phosphate. ATP + L-Glutamate <=> ADP + L-Glutamyl 5-phosphate (R00239, EC 2.7.2.11). Catalysed by delta-1-pyrroline-5-carboxylate synthetase: ALDH18A1 (106485813).
  Uroporphyrinogen I <=> Coproporphyrinogen I. Uroporphyrinogen I <=> Coproporphyrinogen I + 4 CO2 (R04972, EC 4.1.1.37). Catalysed by uroporphyrinogen decarboxylase: UROD.
  Coproporphyrinogen III <=> Coproporphyrin III. Coproporphyrinogen III + 3 Oxygen <=> Coproporphyrin III + 3 Hydrogen peroxide (R04178, EC 1.3.3.15). Catalysed by protoporphyrinogen/coproporphyrinogen III oxidase: 106500495.
  Heme <=> Biliverdin. Heme + 3 [Reduced NADPH---hemoprotein reductase] + 3 Oxygen <=> Biliverdin + CO + Fe2+ + 3 [Oxidized NADPH---hemoprotein reductase] + 3 H2O (R00311, EC 1.14.14.18). Catalysed by heme oxygenase 1: HMOX1 (106488415); heme oxygenase 2: HMOX2 (106482411).
  Heme <=> Heme O. Heme + H2O + trans,trans-Farnesyl diphosphate <=> Heme O + Diphosphate (R07411, EC 2.5.1.141). Catalysed by heme o synthase: 106499378.
  Heme O <=> Heme A. Heme O + H2O + 2 Acceptor <=> Heme A + 2 Reduced acceptor (R07412, EC 1.17.99.9). Catalysed by heme a synthase: 106494698.
  3-Phospho-D-glycerate <=> 3-Phospho-D-glyceroyl phosphate. ATP + 3-Phospho-D-glycerate <=> ADP + 3-Phospho-D-glyceroyl phosphate (R01512, EC 2.7.2.3). Catalysed by phosphoglycerate kinase: PGK1 (106489311).
  3-Phospho-D-glycerate <=> 3-Phosphonooxypyruvate. 3-Phospho-D-glycerate + NAD+ <=> 3-Phosphonooxypyruvate + NADH + H+ (R01513, EC 1.1.1.95). Catalysed by D-3-phosphoglycerate dehydrogenase / 2-oxoglutarate reductase: PHGDH (106499286).
  L-Serine <=> O-Phospho-L-serine. O-Phospho-L-serine + H2O <=> L-Serine + Orthophosphate (R00582, EC 3.1.3.3). Catalysed by phosphoserine phosphatase: PSPH (106495353).
  O-Phospho-L-serine <=> 3-Phosphonooxypyruvate. O-Phospho-L-serine + 2-Oxoglutarate <=> 3-Phosphonooxypyruvate + L-Glutamate (R04173, EC 2.6.1.52). Catalysed by phosphoserine aminotransferase: PSAT1 (106482782).
  L-Serine <=> L-Cysteine. L-Serine + Hydrogen sulfide <=> L-Cysteine + H2O (R00891, EC 4.2.1.22). Catalysed by cystathionine beta-synthase: 106483672, 106483673.
  L-Serine <=> L-Cystathionine. L-Serine + L-Homocysteine <=> L-Cystathionine + H2O (R01290, EC 4.2.1.22). Catalysed by cystathionine beta-synthase: 106483672, 106483673.
  L-Cystathionine <=> L-Cysteine. L-Cystathionine + H2O <=> L-Cysteine + Ammonia + 2-Oxobutanoate (R01001, EC 4.4.1.1). Catalysed by cystathionine gamma-lyase: CTH (106486509).
  L-Cystathionine <=> L-Homocysteine. L-Cystathionine + H2O <=> L-Homocysteine + Ammonia + Pyruvate (R01286, EC 4.4.1.13). Catalysed by kynurenine---oxoglutarate transaminase / cysteine-S-conjugate beta-lyase / glutamine---phenylpyruvate transaminase: KYAT1 (106490298), KYAT3 (106499802).
  L-Homocysteine <=> L-Methionine. 5-Methyltetrahydrofolate + L-Homocysteine <=> Tetrahydrofolate + L-Methionine (R00946, EC 2.1.1.13). Catalysed by 5-methyltetrahydrofolate--homocysteine methyltransferase: MTR (106485501).
  2-Oxo-5-methylthiopentanoic acid <=> Homomethionine. 2-Oxo-5-methylthiopentanoic acid + L-Amino acid <=> Homomethionine + 2-Oxo acid (R08622, EC 2.6.1.-). Catalysed by branched-chain amino acid aminotransferase: BCAT1.
  L-Homocysteine <=> L-Methionine. Betaine + L-Homocysteine <=> N,N-Dimethylglycine + L-Methionine (R02821, EC 2.1.1.5). Catalysed by betaine-homocysteine S-methyltransferase: 106490831, 106499347.
  D-Glycerate <=> 2-Phospho-D-glycerate. D-Glycerate + ATP <=> 2-Phospho-D-glycerate + ADP (R08572, EC 2.7.1.165). Catalysed by glycerate 2-kinase: GLYCTK (106487064).
  2-Phospho-D-glycerate <=> Phosphoenolpyruvate. 2-Phospho-D-glycerate <=> Phosphoenolpyruvate + H2O (R00658, EC 4.2.1.11). Catalysed by enolase 1/2/3: ENO1 (106482746), ENO2 (106497211); enolase 4: ENO4 (106489504).
  2-Phospho-D-glycerate <=> 3-Phospho-D-glycerate (R01518, EC 5.4.2.11). Catalysed by 2,3-bisphosphoglycerate-dependent phosphoglycerate mutase: PGAM1 (106485085), 106487675; bisphosphoglycerate/phosphoglycerate mutase: BPGM (106488955).
  Ammonia <=> L-Glutamine. L-Glutamine + H2O <=> L-Glutamate + Ammonia (R00256, EC 3.5.1.2). Catalysed by glutaminase: GLS (106492431).
  L-Proline <=> (S)-1-Pyrroline-5-carboxylate. L-Proline + NAD+ <=> (S)-1-Pyrroline-5-carboxylate + NADH + H+ (R01248, EC 1.5.1.2). Catalysed by pyrroline-5-carboxylate reductase: PYCR1 (106487098), PYCRL (106496331).
  L-Proline <=> (S)-1-Pyrroline-5-carboxylate. L-Proline + NADP+ <=> (S)-1-Pyrroline-5-carboxylate + NADPH + H+ (R01251, EC 1.5.1.2). Catalysed by pyrroline-5-carboxylate reductase: PYCR1, PYCRL.
  L-Proline <=> (S)-1-Pyrroline-5-carboxylate. L-Proline + Quinone <=> (S)-1-Pyrroline-5-carboxylate + Hydroquinone (R01253, EC 1.5.5.2). Catalysed by proline dehydrogenase: 106494536.
  ATP + Glycerol <=> ADP + sn-Glycerol 3-phosphate (R00847, EC 2.7.1.30). Catalysed by glycerol kinase: GK (106500167).
  ATP + Glycerone <=> ADP + Glycerone phosphate (R01011, EC 2.7.1.29). Catalysed by triose/dihydroxyacetone kinase / FAD-AMP lyase (cyclizing): TKFC (106494896).
  ADP <=> ATP. ATP + H2O <=> ADP + Orthophosphate (R00086, EC 3.6.1.15, 3.6.1.5, 3.6.1.-). Catalysed by adenosinetriphosphatase: ENTPD2 (106494259); apyrase: ENTPD3 (106491248), 106494220, ENTPD8 (106494222), 106494269, ENTPD1 (106494711); nucleoside-triphosphatase: NTPCR (106487311).
  ATP + 1-Acylglycerol <=> ADP + 1-Acyl-sn-glycerol 3-phosphate (R02757, EC 2.7.1.94). Catalysed by acylglycerol kinase: AGK (106488523).
  Links 1-Acylglycerol and Glycerol. 1-Acylglycerol + H2O <=> Glycerol + Fatty acid (R01351, EC 3.1.1.23). Catalysed by acylglycerol lipase: MGLL (106492186).
  Links Glycerol and D-Glyceraldehyde. Glycerol + NAD+ <=> D-Glyceraldehyde + NADH + H+ (R01036, EC 1.1.1.21). Catalysed by aldehyde reductase: 106488285, 106488287, 106488362, 106488549, 106488550, 106488552.
  Links D-Glyceraldehyde and D-Glycerate. D-Glyceraldehyde + NAD+ + H2O <=> D-Glycerate + NADH + H+ (R01752, EC 1.2.1.3). Catalysed by aldehyde dehydrogenase (NAD+): ALDH2, 106496029, 106496042; aldehyde dehydrogenase family 9 member A1: ALDH9A1.
  Links Glycerol and Triacylglycerol. Glycerol + Fatty acid <=> Triacylglycerol (R01350, EC 3.1.1.34). Catalysed by lipoprotein lipase: 106482500, 106495445.
  Links Triacylglycerol and 1,2-Diacyl-sn-glycerol. Triacylglycerol + H2O <=> 1,2-Diacyl-sn-glycerol + Fatty acid (R02250, EC 3.1.1.3). Catalysed by bile salt-stimulated lipase: CEL (106483759); pancreatic triacylglycerol lipase: 106489494; pancreatic lipase-related protein 3: 106489482, 106489483; patatin-like phospholipase domain-containing protein 2: 106488311, PNPLA2 (106490004); hepatic triacylglycerol lipase: LIPC (106496384); endothelial lipase: LIPG (106496328).
